blankName (saracardoso/Metabolic_Models): Chondroitin / heparan sulfate biosynthesis
Organism: Homo sapiens
45 reactions and 44 genes.

reaction | equation | compartment | EC | gene rule | PMID
MAR07200 | [protein]-L-serine + UDP-xylose → H+ + UDP + Xyl-L-Ser-[protein] | endoplasmic reticulum | 2.4.2.26 | XYLT2 or XYLT1 | -
MAR07202 | UDP-galactose + Xyl-L-Ser-[protein] → Gal-Xyl-L-Ser-[protein] + H+ + UDP | Golgi apparatus | 2.4.1.133 | B4GALT7 | -
MAR07203 | Gal-Xyl-L-Ser-[protein] + UDP-galactose → Gal2-Xyl-L-Ser-[protein] + H+ + UDP | Golgi apparatus | 2.4.1.134 | B3GALT6 | -
MAR07205 | Gal2-Xyl-L-Ser-[protein] + UDP-glucuronate → 3-beta-D-glucuronosyl-3-beta-D-galactosyl-4-beta-D-galactosyl-O-beta-D-xylosylprotein + H+ + UDP | Golgi apparatus | 2.4.1.135 | B3GAT1 or B3GAT2 or B3GAT3 | -
MAR07206 | 3-beta-D-glucuronosyl-3-beta-D-galactosyl-4-beta-D-galactosyl-O-beta-D-xylosylprotein + UDP-N-acetyl-D-galactosamine → chondroitin sulfate precursor (GalNAc-GlcA-(Gal)2-Xyl-L-Ser (protein)) + H+ + UDP | Golgi apparatus | 2.4.1.174 | CSGALNACT1 or CSGALNACT2 | -
MAR07491 | chondroitin sulfate precursor (GalNAc-GlcA-(Gal)2-Xyl-L-Ser (protein)) + 2 PAPS → chondroitin sulfate A (GalNAc4S-GlcA), B (IdoA2S-GalNAc4S), and E (GalNAc4,6diS-GlcA), precursor 1 + 2 H+ + 2 PAP | Golgi apparatus | 2.8.2.5, 2.8.2.35 | CHST12 or CHST14 or CHST11 or CHST13 | -
MAR07492 | chondroitin sulfate A (GalNAc4S-GlcA), B (IdoA2S-GalNAc4S), and E (GalNAc4,6diS-GlcA), precursor 1 + 2 PAPS → chondroitin sulfate E (GalNAc4,6diS-GlcA), precursor 2 + 2 H+ + 2 PAP | Golgi apparatus | 2.8.2.17 | CHST7 | -
MAR07493 | chondroitin sulfate E (GalNAc4,6diS-GlcA), precursor 2 + UDP-glucuronate → chondroitin sulfate E (GalNAc4,6diS-GlcA), precursor 3 + H+ + UDP | Golgi apparatus | 2.4.1.175, 2.4.1.226 | CHPF2 or CHPF or CHSY1 or CHSY3 | -
MAR07494 | chondroitin sulfate E (GalNAc4,6diS-GlcA), precursor 3 + UDP-N-acetylglucosamine → chondroitin sulfate E (GalNAc4,6diS-GlcA), precursor 4 + H+ + UDP | Golgi apparatus | 2.4.1.226 | CHPF or CHSY1 or CSGALNACT1 or CSGALNACT2 or CHSY3 | -
MAR07551 | chondroitin sulfate E (GalNAc4,6diS-GlcA), precursor 4 + PAPS → chondroitin sulfate E (GalNAc4,6diS-GlcA), precursor 5a + H+ + PAP | Golgi apparatus | - | CHST12 or CHST14 or CHST11 or CHST13 | -
MAR07553 | chondroitin sulfate E (GalNAc4,6diS-GlcA), precursor 5a + PAPS → chondroitin sulfate E (GalNAc4,6diS-GlcA) proteoglycan + H+ + PAP | Golgi apparatus | 2.8.2.17 | CHST7 | -
MAR07552 | chondroitin sulfate E (GalNAc4,6diS-GlcA), precursor 4 + PAPS → chondroitin sulfate E (GalNAc4,6diS-GlcA), precursor 5b + H+ + PAP | Golgi apparatus | 2.8.2.17, 2.8.2.33 | CHST3 or CHST7 or CHST15 | - Closed in the default model.
MAR07554 | chondroitin sulfate E (GalNAc4,6diS-GlcA), precursor 5b + PAPS → chondroitin sulfate E (GalNAc4,6diS-GlcA) proteoglycan + H+ + PAP | Golgi apparatus | - | - | 10956661 Closed in the default model.
MAR07495 | chondroitin sulfate A (GalNAc4S-GlcA), B (IdoA2S-GalNAc4S), and E (GalNAc4,6diS-GlcA), precursor 1 + UDP-glucuronate → chondroitin sulfate A (GalNAc4S-GlcA) and B (IdoA2S-GalNAc4S), precursor 2 + H+ + UDP | Golgi apparatus | 2.4.1.175, 2.4.1.226 | CHPF2 or CHPF or CHSY1 or CHSY3 | - Closed in the default model.
MAR07496 | chondroitin sulfate A (GalNAc4S-GlcA) and B (IdoA2S-GalNAc4S), precursor 2 + UDP-N-acetylglucosamine → chondroitin sulfate A (GalNAc4S-GlcA) and B (IdoA2S-GalNAc4S), precursor 3 + H+ + UDP | Golgi apparatus | 2.4.1.226 | CHPF or CHSY1 or CSGALNACT1 or CSGALNACT2 or CHSY3 | - Closed in the default model.
MAR07497 | chondroitin sulfate A (GalNAc4S-GlcA) and B (IdoA2S-GalNAc4S), precursor 3 → chondroitin sulfate B (IdoA2S-GalNAc4S), precursor 4 | Golgi apparatus | - | - | - Closed in the default model.
MAR07509 | chondroitin sulfate B (IdoA2S-GalNAc4S), precursor 4 + PAPS → chondroitin sulfate B (IdoA2S-GalNAc4s), precursor 5 + H+ + PAP | Golgi apparatus | 2.8.2.5, 2.8.2.35 | CHST12 or CHST14 or CHST11 or CHST13 | - Closed in the default model.
MAR07510 | chondroitin sulfate B (IdoA2S-GalNAc4s), precursor 5 + PAPS → chondroitin sulfate B - dermatan sulfate (IdoA2S-GalNAc4S) proteoglycan + H+ + PAP | Golgi apparatus | 5.1.3.19, 2.8.2.- | DSE or UST | - Closed in the default model.
MAR07498 | chondroitin sulfate A (GalNAc4S-GlcA) and B (IdoA2S-GalNAc4S), precursor 3 + PAPS → chondroitin sulfate A (GalNAc4S-GlcA) proteoglycan + H+ + PAP | Golgi apparatus | - | CHST12 or CHST14 or CHST11 or CHST13 | - Closed in the default model.
MAR07519 | chondroitin sulfate precursor (GalNAc-GlcA-(Gal)2-Xyl-L-Ser (protein)) + 2 PAPS → chondroitin sulfate C (GalNAc6S-GlcA) and D (GlcNAc6S-GlcA2S), precursor 1 + 2 H+ + 2 PAP | Golgi apparatus | 2.8.2.17, 2.8.2.33 | CHST3 or CHST7 or CHST15 | -
MAR07490 | chondroitin sulfate C (GalNAc6S-GlcA) and D (GlcNAc6S-GlcA2S), precursor 1 + 2 PAPS → chondroitin sulfate E (GalNAc4,6diS-GlcA), precursor 2 + 2 H+ + 2 PAP | Golgi apparatus | - | - | - Closed in the default model.
MAR07520 | chondroitin sulfate C (GalNAc6S-GlcA) and D (GlcNAc6S-GlcA2S), precursor 1 + UDP-glucuronate → chondroitin sulfate C (GalNAc6S-GlcA), precursor 2 + H+ + UDP | Golgi apparatus | 2.4.1.175, 2.4.1.226 | CHPF2 or CHPF or CHSY1 or CHSY3 | - Closed in the default model.
MAR07521 | chondroitin sulfate C (GalNAc6S-GlcA), precursor 2 + UDP-N-acetylglucosamine → chondroitin sulfate C (GalNAc6S-GlcA), precursor 3 + H+ + UDP | Golgi apparatus | 2.4.1.226 | CHPF or CHSY1 or CSGALNACT1 or CSGALNACT2 or CHSY3 | - Closed in the default model.
MAR07522 | chondroitin sulfate C (GalNAc6S-GlcA), precursor 3 + PAPS → chondroitin sulfate C (GalNAc6S-GlcA) proteoglycan + H+ + PAP | Golgi apparatus | 2.8.2.17, 2.8.2.33 | CHST3 or CHST7 or CHST15 | - Closed in the default model.
MAR07534 | chondroitin sulfate C (GalNAc6S-GlcA) and D (GlcNAc6S-GlcA2S), precursor 1 + PAPS → chondroitin sulfate D (GlcNAc6S-GlcA2S) precursor 2 + H+ + PAP | Golgi apparatus | 2.8.2.- | UST | -
MAR07535 | chondroitin sulfate D (GlcNAc6S-GlcA2S) precursor 2 + UDP-glucuronate → chondroitin sulfate D (GlcNAc6S-GlcA2S), precursor 3 + H+ + UDP | Golgi apparatus | 2.4.1.175, 2.4.1.226 | CHPF2 or CHPF or CHSY1 or CHSY3 | -
MAR07536 | chondroitin sulfate D (GlcNAc6S-GlcA2S), precursor 3 + UDP-N-acetylglucosamine → chondroitin sulfate D (GlcNAc6S-GlcA2S), precursor 4 + H+ + UDP | Golgi apparatus | 2.4.1.226 | CHPF or CHSY1 or CSGALNACT1 or CSGALNACT2 or CHSY3 | -
MAR07537 | chondroitin sulfate D (GlcNAc6S-GlcA2S), precursor 4 + PAPS → chondroitin sulfate D (GlcNAc6S-GlcA2S), precursor 5 + H+ + PAP | Golgi apparatus | 2.8.2.17, 2.8.2.33 | CHST3 or CHST7 or CHST15 | -
MAR07538 | chondroitin sulfate D (GlcNAc6S-GlcA2S), precursor 5 + PAPS → chondroitin sulfate D (GlcNAc6S-GlcA2S) proteoglycan + H+ + PAP | Golgi apparatus | 2.8.2.- | UST | -
MAR07207 | 3-beta-D-glucuronosyl-3-beta-D-galactosyl-4-beta-D-galactosyl-O-beta-D-xylosylprotein + UDP-N-acetylglucosamine → H+ + heparan sulfate, precursor 1 + UDP | Golgi apparatus | 2.4.1.223 | EXTL3 or EXTL2 | -
MAR07208 | heparan sulfate, precursor 1 + UDP-glucuronate → H+ + heparan sulfate, precursor 2 + UDP | Golgi apparatus | 2.4.1.224, 2.4.1.225 | EXT2 and EXT1 | -
MAR07209 | heparan sulfate, precursor 2 + UDP-N-acetylglucosamine → H+ + heparan sulfate, precursor 3 + UDP | Golgi apparatus | 2.4.1.223, 2.4.1.224, 2.4.1.225 | (EXT2 and EXT1) or EXTL3 or EXTL1 | -
MAR07210 | heparan sulfate, precursor 3 + UDP-glucuronate → H+ + heparan sulfate, precursor 4 + UDP | Golgi apparatus | 2.4.1.224, 2.4.1.225 | EXT2 and EXT1 | -
MAR07211 | heparan sulfate, precursor 4 + UDP-N-acetylglucosamine → H+ + heparan sulfate, precursor 5 + UDP | Golgi apparatus | 2.4.1.223, 2.4.1.224, 2.4.1.225 | (EXT2 and EXT1) or EXTL3 or EXTL1 | -
MAR07212 | heparan sulfate, precursor 5 + UDP-glucuronate → H+ + heparan sulfate, precursor 6 + UDP | Golgi apparatus | 2.4.1.224, 2.4.1.225 | EXT2 and EXT1 | -
MAR07213 | heparan sulfate, precursor 6 + UDP-N-acetylglucosamine → H+ + heparan sulfate, precursor 7 + UDP | Golgi apparatus | 2.4.1.223, 2.4.1.224, 2.4.1.225 | (EXT2 and EXT1) or EXTL3 or EXTL1 | -
MAR07214 | heparan sulfate, precursor 7 + UDP-glucuronate → H+ + heparan sulfate, precursor 8 + UDP | Golgi apparatus | 2.4.1.224, 2.4.1.225 | EXT2 and EXT1 | -
MAR07215 | heparan sulfate, precursor 8 + UDP-N-acetylglucosamine → H+ + heparan sulfate, precursor 9 + UDP | Golgi apparatus | 2.4.1.223, 2.4.1.224, 2.4.1.225 | (EXT2 and EXT1) or EXTL3 or EXTL1 | -
MAR07216 | 4 H2O + heparan sulfate, precursor 9 + 4 PAPS → 4 acetate + 4 H+ + heparan sulfate, precursor 10 + 4 PAP | Golgi apparatus | 2.8.2.8 | NDST1 or NDST4 or NDST3 or NDST2 or ENSG00000272916 | -
MAR07217 | heparan sulfate, precursor 10 → heparan sulfate, precursor 11 | Golgi apparatus | 5.1.3.17 | GLCE | -
MAR07218 | heparan sulfate, precursor 11 + 2 PAPS → 2 H+ + heparan sulfate, precursor 12 + 2 PAP | Golgi apparatus | 2.8.2.- | HS2ST1 | -
MAR07219 | heparan sulfate, precursor 12 + 3 PAPS → 3 H+ + heparan sulfate, precursor 13 + 3 PAP | Golgi apparatus | 2.8.2.- | HS6ST1 or HS6ST2 or HS6ST3 | -
MAR07220 | heparan sulfate, precursor 13 + PAPS → H+ + heparan sulfate, precursor 14 + PAP | Golgi apparatus | 2.8.2.23 | HS3ST1 or HS3ST4 or HS3ST5 | -
MAR07221 | heparan sulfate, precursor 14 + PAPS → H+ + heparan sulfate, precursor 15 + PAP | Golgi apparatus | 2.8.2.23, 2.8.2.29 | HS3ST2 or HS3ST4 or HS3ST5 | -
MAR07222 | heparan sulfate, precursor 15 + PAPS → H+ + heparan sulfate proteoglycan + PAP | Golgi apparatus | 2.8.2.23, 2.8.2.30 | HS3ST1 or HS3ST3B1 or HS3ST3A1 or HS3ST6 or HS3ST4 or HS3ST5 | -